A KEGG organism pathway
Organism: Rhodopseudomonas sp. P2A-2r (Prokaryotes > Bacteria > Alphaproteobacteria > Rhodopseudomonas)
Projected from a reference pathway through KEGG orthologs, so not all of it need apply to this organism.
Only part of this genome's gene assignments is listed here. (part 2 of 2)

Reaction sequence 12 (genes listed for only part of it):
Step 5: Adenosyl cobinamide phosphate => Adenosine-GDP-cobinamide. Reaction R05222.
Step 6: New starting compound: Dimethylbenzimidazole => N1-(5-Phospho-alpha-D-ribosyl)-5,6-dimethylbenzimidazole. Nicotinate D-ribonucleotide + Dimethylbenzimidazole <=> Nicotinate + N1-(5-Phospho-alpha-D-ribosyl)-5,6-dimethylbenzimidazole + H+ (R04148, EC 2.4.2.21). Catalysed by nicotinate-nucleotide--dimethylbenzimidazole phosphoribosyltransferase: cobT (ONR75_23450).
Step 7: N1-(5-Phospho-alpha-D-ribosyl)-5,6-dimethylbenzimidazole => alpha-Ribazole. Reaction R04594.
Step 8: Adenosine-GDP-cobinamide + alpha-Ribazole => Cobamide coenzyme. Cobamide coenzyme + GMP <=> Adenosine-GDP-cobinamide + alpha-Ribazole (R05223, EC 2.7.8.26). Catalysed by adenosylcobinamide-GDP ribazoletransferase: ONR75_23455.

Reaction sequence 13 (genes listed for only part of it):
Step 1: L-Glutamyl-tRNA(Glu) => (S)-4-Amino-5-oxopentanoate. Reaction R04109.
Step 2: (S)-4-Amino-5-oxopentanoate => 5-Aminolevulinate. Reaction R02272.
Step 3: 5-Aminolevulinate => Porphobilinogen. Reaction R00036 (hemB), as in step 4 of reaction sequence 7.
Step 4: Porphobilinogen => Hydroxymethylbilane. Reaction R00084 (hemC), as in step 5 of reaction sequence 7.
Step 5: Hydroxymethylbilane => Uroporphyrinogen III. Reaction R03165 (ONR75_24680), as in step 6 of reaction sequence 7.
Step 6: Uroporphyrinogen III => Precorrin 2. Reaction R03194 (cysG), as in step 1 of reaction sequence 10.
Step 7: Precorrin 2 => Sirohydrochlorin. Precorrin 2 + NAD+ <=> Sirohydrochlorin + NADH + H+ (R03947, EC 1.3.1.76). Catalysed by uroporphyrin-III C-methyltransferase / precorrin-2 dehydrogenase / sirohydrochlorin ferrochelatase: cysG.
Step 8: Sirohydrochlorin => Siroheme. Siroheme + 2 H+ <=> Fe2+ + Sirohydrochlorin (R02864, EC 4.99.1.4). Catalysed by uroporphyrin-III C-methyltransferase / precorrin-2 dehydrogenase / sirohydrochlorin ferrochelatase: cysG.

Reaction sequence 14 (genes listed for only part of it):
Step 1: Sulfur-carrier protein => Adenylyl-[sulfur-carrier protein]. Reaction R07459.
Step 2: Adenylyl-[sulfur-carrier protein] => Thiocarboxy-[sulfur-carrier protein]. Reaction R07461.
Step 3: New starting compound: L-Tyrosine => Iminoglycine. Reaction R10246.
Step 4: 1-Deoxy-D-xylulose 5-phosphate + Iminoglycine + Thiocarboxy-[sulfur-carrier protein] => 2-[(2R,5Z)-2-Carboxy-4-methylthiazol-5(2H)-ylidene]ethyl phosphate. 1-Deoxy-D-xylulose 5-phosphate + Iminoglycine + Thiocarboxy-[sulfur-carrier protein] <=> 2-[(2R,5Z)-2-Carboxy-4-methylthiazol-5(2H)-ylidene]ethyl phosphate + Sulfur-carrier protein + 2 H2O (R10247, EC 2.8.1.10). Catalysed by thiazole synthase: ONR75_27890.
Step 5: 2-[(2R,5Z)-2-Carboxy-4-methylthiazol-5(2H)-ylidene]ethyl phosphate => 2-(2-Carboxy-4-methylthiazol-5-yl)ethyl phosphate. Reaction R09977.
Step 6: New starting compound: Aminoimidazole ribotide => 4-Amino-2-methyl-5-(phosphooxymethyl)pyrimidine. Aminoimidazole ribotide + S-Adenosyl-L-methionine <=> 4-Amino-2-methyl-5-(phosphooxymethyl)pyrimidine + 5'-Deoxyadenosine + L-Methionine + Formate + CO (R03472, EC 4.1.99.17). Catalysed by phosphomethylpyrimidine synthase: thiC (ONR75_27905).
Step 7: 4-Amino-2-methyl-5-(phosphooxymethyl)pyrimidine => 4-Amino-5-hydroxymethyl-2-methylpyrimidine diphosphate. ATP + 4-Amino-2-methyl-5-(phosphooxymethyl)pyrimidine <=> ADP + 4-Amino-5-hydroxymethyl-2-methylpyrimidine diphosphate (R04509, EC 2.7.4.7). Catalysed by hydroxymethylpyrimidine/phosphomethylpyrimidine kinase: thiD (ONR75_11985).
Step 8: 4-Amino-5-hydroxymethyl-2-methylpyrimidine diphosphate + 2-(2-Carboxy-4-methylthiazol-5-yl)ethyl phosphate => Thiamin monophosphate. 4-Amino-5-hydroxymethyl-2-methylpyrimidine diphosphate + 2-(2-Carboxy-4-methylthiazol-5-yl)ethyl phosphate <=> Thiamin monophosphate + Diphosphate + CO2 (R10712, EC 2.5.1.3). Catalysed by thiamine-phosphate pyrophosphorylase: ONR75_27005, ONR75_27895.
Step 9: Thiamin monophosphate => Thiamin diphosphate. ATP + Thiamin monophosphate <=> ADP + Thiamin diphosphate (R00617, EC 2.7.4.16). Catalysed by thiamine-monophosphate kinase: thiL (ONR75_15560).

Reaction sequence 15 (genes listed for only part of it):
Step 1: L-Valine <=> 3-Methyl-2-oxobutanoic acid. L-Valine + 2-Oxoglutarate <=> 3-Methyl-2-oxobutanoic acid + L-Glutamate (R01214, EC 2.6.1.42). Catalysed by branched-chain amino acid aminotransferase: ONR75_26150.
Step 2: 3-Methyl-2-oxobutanoic acid => 2-Dehydropantoate. 5,10-Methylenetetrahydrofolate + 3-Methyl-2-oxobutanoic acid + H2O <=> Tetrahydrofolate + 2-Dehydropantoate (R01226, EC 2.1.2.11). Catalysed by 3-methyl-2-oxobutanoate hydroxymethyltransferase: panB (ONR75_20405).
Step 3: 2-Dehydropantoate => (R)-Pantoate. (R)-Pantoate + NADP+ <=> 2-Dehydropantoate + NADPH + H+ (R02472, EC 1.1.1.169). Catalysed by 2-dehydropantoate 2-reductase: ONR75_04590.
Step 4: New starting compound: L-Aspartate => beta-Alanine. Reaction R00489.
Step 5: (R)-Pantoate + beta-Alanine => Pantothenate. ATP + (R)-Pantoate + beta-Alanine <=> AMP + Diphosphate + Pantothenate (R02473, EC 6.3.2.1). Catalysed by pantoate--beta-alanine ligase: panC (ONR75_14950).

Reaction sequence 16 (genes listed for only part of it):
Step 1: D-Erythrose 4-phosphate <=> 4-Phospho-D-erythronate. Reaction R01825.
Step 2: 4-Phospho-D-erythronate <=> 2-Oxo-3-hydroxy-4-phosphobutanoate. Reaction R04210.
Step 3: 2-Oxo-3-hydroxy-4-phosphobutanoate <=> O-Phospho-4-hydroxy-L-threonine. O-Phospho-4-hydroxy-L-threonine + 2-Oxoglutarate <=> 2-Oxo-3-hydroxy-4-phosphobutanoate + L-Glutamate (R05085, EC 2.6.1.52). Catalysed by phosphoserine aminotransferase: ONR75_25770.
Step 4: O-Phospho-4-hydroxy-L-threonine => 2-Amino-3-oxo-4-phosphonooxybutyrate. O-Phospho-4-hydroxy-L-threonine + NAD+ <=> 2-Amino-3-oxo-4-phosphonooxybutyrate + NADH + H+ (R05681, EC 1.1.1.262). Catalysed by 4-hydroxythreonine-4-phosphate dehydrogenase: pdxA (ONR75_20200).
Step 5: 2-Amino-3-oxo-4-phosphonooxybutyrate => 3-Amino-2-oxopropyl phosphate. 2-Amino-3-oxo-4-phosphonooxybutyrate <=> 3-Amino-2-oxopropyl phosphate + CO2 (R07406, EC 1.1.1.262). Catalysed by 4-hydroxythreonine-4-phosphate dehydrogenase: pdxA.
Step 6: 3-Amino-2-oxopropyl phosphate => Pyridoxine phosphate. 3-Amino-2-oxopropyl phosphate + 1-Deoxy-D-xylulose 5-phosphate <=> Pyridoxine phosphate + Orthophosphate + 2 H2O (R05838, EC 2.6.99.2). Catalysed by pyridoxine 5-phosphate synthase: ONR75_15325.
Step 7: Pyridoxine phosphate => Pyridoxal phosphate. Reaction R00278.

Reaction sequence 17 (genes listed for only part of it):
Step 1: Tetrahydrofolate => 5,10-Methylenetetrahydrofolate. 5,10-Methylenetetrahydrofolate + Glycine + H2O <=> Tetrahydrofolate + L-Serine (R00945, EC 2.1.2.1). Catalysed by glycine hydroxymethyltransferase: ONR75_15530.
Step 2: 5,10-Methylenetetrahydrofolate <=> 5,10-Methenyltetrahydrofolate. 5,10-Methylenetetrahydrofolate + NADP+ <=> 5,10-Methenyltetrahydrofolate + NADPH (R01220, EC 1.5.1.5). Catalysed by methylenetetrahydrofolate dehydrogenase (NADP+) / methenyltetrahydrofolate cyclohydrolase: folD (ONR75_01905).
Step 3: 5,10-Methenyltetrahydrofolate <=> 10-Formyltetrahydrofolate. 5,10-Methenyltetrahydrofolate + H2O <=> 10-Formyltetrahydrofolate + H+ (R01655, EC 3.5.4.9). Catalysed by methylenetetrahydrofolate dehydrogenase (NADP+) / methenyltetrahydrofolate cyclohydrolase: folD.
Step 4: 10-Formyltetrahydrofolate => Tetrahydrofolate. Reaction R00943.

Reaction sequence 18 (genes listed for only part of it):
Step 1: Octanoyl-[acp] => [Lipoyl-carrier protein E2]-N6-octanoyl-L-lysine. Reaction R12427.
Step 2: [Lipoyl-carrier protein E2]-N6-octanoyl-L-lysine => Enzyme N6-(dihydrolipoyl)lysine. [Lipoyl-carrier protein E2]-N6-octanoyl-L-lysine + [Fe-S] cluster scaffold protein carrying a [4Fe-4S]2+ cluster + 2 S-Adenosyl-L-methionine + 2 Reduced [2Fe-2S] ferredoxin + 8 H+ <=> Enzyme N6-(dihydrolipoyl)lysine + [Fe-S] cluster scaffold protein + 2 Hydrogen sulfide + 4 Fe2+ + 2 L-Methionine + 2 5'-Deoxyadenosine + 2 Oxidized [2Fe-2S] ferredoxin (R12423, EC 2.8.1.8). Catalysed by lipoyl synthase: lipA (ONR75_17510).
Step 3: From the substrate of step 1: Octanoyl-[acp] => [Glycine cleavage system H]-N6-octanoyl-L-lysine. Reaction R12428.
Step 4: [Glycine cleavage system H]-N6-octanoyl-L-lysine => Dihydrolipoylprotein. [Glycine cleavage system H]-N6-octanoyl-L-lysine + [Fe-S] cluster scaffold protein carrying a [4Fe-4S]2+ cluster + 2 S-Adenosyl-L-methionine + 2 Reduced [2Fe-2S] ferredoxin + 8 H+ <=> Dihydrolipoylprotein + [Fe-S] cluster scaffold protein + 2 Hydrogen sulfide + 4 Fe2+ + 2 L-Methionine + 2 5'-Deoxyadenosine + 2 Oxidized [2Fe-2S] ferredoxin (R12424, EC 2.8.1.8). Catalysed by lipoyl synthase: lipA.

Further reactions:
  Cobalt-factor III => Cobalt-precorrin 4. S-Adenosyl-L-methionine + Cobalt-factor III + Reduced acceptor <=> S-Adenosyl-L-homocysteine + Cobalt-precorrin 4 + Acceptor (R11580, EC 2.1.1.272). Catalysed by precorrin-3B C17-methyltransferase / cobalt-factor III methyltransferase: cobJ.
  Cobalt-precorrin 4 => Cobalt-precorrin 5A. Cobalt-precorrin 4 + S-Adenosyl-L-methionine <=> Cobalt-precorrin 5A + S-Adenosyl-L-homocysteine (R05810, EC 2.1.1.271). Catalysed by precorrin-4/cobalt-precorrin-4 C11-methyltransferase: cobM.
  Cobalt-precorrin 5A => Cobalt-precorrin 5B. Cobalt-precorrin 5A + H2O <=> Cobalt-precorrin 5B + Acetaldehyde (R07772, EC 3.7.1.12). Catalysed by cobalt-precorrin 5A hydrolase: ONR75_21790.
  Cobalt-precorrin 6 => Cobalt-dihydro-precorrin 6. Cobalt-precorrin 6 + NADH + H+ <=> Cobalt-dihydro-precorrin 6 + NAD+ (R05812, EC 1.3.1.106). Catalysed by precorrin-6A/cobalt-precorrin-6A reductase: ONR75_21780.
  Cobalt-dihydro-precorrin 6 => Cobalt-precorrin 7. Cobalt-dihydro-precorrin 6 + S-Adenosyl-L-methionine <=> Cobalt-precorrin 7 + S-Adenosyl-L-homocysteine + CO2 (R07774, EC 2.1.1.196). Catalysed by precorrin-6B C5,15-methyltransferase / cobalt-precorrin-6B C5,C15-methyltransferase: cbiE.
  Cobalt-precorrin 7 => Cobalt-precorrin 8. Cobalt-precorrin 7 + S-Adenosyl-L-methionine <=> Cobalt-precorrin 8 + S-Adenosyl-L-homocysteine (R07775, EC 2.1.1.289). Catalysed by precorrin-6B C5,15-methyltransferase / cobalt-precorrin-6B C5,C15-methyltransferase: cbiE.
  Cobalt-precorrin 8 <=> Cobyrinate (R05814, EC 5.4.99.60). Catalysed by precorrin-8X/cobalt-precorrin-8 methylmutase: ONR75_21765.
  Demethylmenaquinol => Menaquinol. Demethylmenaquinol + S-Adenosyl-L-methionine <=> Menaquinol + S-Adenosyl-L-homocysteine (R09736, EC 2.1.1.163). Catalysed by demethylmenaquinone methyltransferase / 2-methoxy-6-polyprenyl-1,4-benzoquinol methylase: ubiE (ONR75_00705).
  4-Hydroxybenzoate + all-trans-Polyprenyl diphosphate => 4-Hydroxy-3-polyprenylbenzoate. all-trans-Polyprenyl diphosphate + 4-Hydroxybenzoate <=> 4-Hydroxy-3-polyprenylbenzoate + Diphosphate (R05000, EC 2.5.1.39). Catalysed by 4-hydroxybenzoate polyprenyltransferase: ubiA (ONR75_26435).
  2-Polyprenyl-6-hydroxyphenol => 2-Polyprenyl-6-methoxyphenol. 2-Polyprenyl-6-hydroxyphenol + S-Adenosyl-L-methionine <=> 2-Polyprenyl-6-methoxyphenol + S-Adenosyl-L-homocysteine (R08769, EC 2.1.1.222). Catalysed by 2-polyprenyl-6-hydroxyphenyl methylase / 3-demethylubiquinone-9 3-methyltransferase: ubiG (ONR75_04950).
  2-Methoxy-6-all-trans-polyprenyl-1,4-benzoquinol => 5-Methoxy-2-methyl-3-(all-trans-polyprenyl)benzene-1,4-diol. S-Adenosyl-L-methionine + 2-Methoxy-6-all-trans-polyprenyl-1,4-benzoquinol <=> S-Adenosyl-L-homocysteine + 5-Methoxy-2-methyl-3-(all-trans-polyprenyl)benzene-1,4-diol (R09737, EC 2.1.1.201). Catalysed by demethylmenaquinone methyltransferase / 2-methoxy-6-polyprenyl-1,4-benzoquinol methylase: ubiE.
  3-Demethylubiquinol => Ubiquinol. S-Adenosyl-L-methionine + 3-Demethylubiquinol <=> S-Adenosyl-L-homocysteine + Ubiquinol (R12657, EC 2.1.1.64). Catalysed by 2-polyprenyl-6-hydroxyphenyl methylase / 3-demethylubiquinone-9 3-methyltransferase: ubiG.
  Coproporphyrin III => Fe-coproporphyrin III. Fe-coproporphyrin III + 2 H+ <=> Coproporphyrin III + Fe2+ (R11329, EC 4.99.1.9). Catalysed by protoporphyrin/coproporphyrin ferrochelatase: hemH.
  Nicotinate D-ribonucleotide => Deamino-NAD+. ATP + Nicotinate D-ribonucleotide <=> Diphosphate + Deamino-NAD+ (R03005, EC 2.7.7.18). Catalysed by nicotinate-nucleotide adenylyltransferase: ONR75_02575.
  D-Glucose 1-phosphate => UDP-glucose. UTP + D-Glucose 1-phosphate <=> Diphosphate + UDP-glucose (R00289, EC 2.7.7.9). Catalysed by UTP--glucose-1-phosphate uridylyltransferase: galU (ONR75_06485).
  L-Gulonate => L-Gulono-1,4-lactone. L-Gulono-1,4-lactone + H2O <=> L-Gulonate (R02933, EC 3.1.1.17). Catalysed by gluconolactonase: ONR75_11790, ONR75_23085, ONR75_28165.
  Thiamin monophosphate => Thiamine. Thiamin monophosphate + H2O <=> Thiamine + Orthophosphate (R02135, EC 3.1.3.1). Catalysed by alkaline phosphatase: ONR75_02055.
  Dethiobiotin => Biotin. Dethiobiotin + Sulfur donor + 2 S-Adenosyl-L-methionine + 2 e- + 2 H+ <=> Biotin + 2 L-Methionine + 2 5'-Deoxyadenosine (R01078, EC 2.8.1.6). Catalysed by biotin synthase: bioB (ONR75_31075).
  L-Aspartate => Iminoaspartate. L-Aspartate + NAD+ <=> Iminoaspartate + NADH + H+ (R07410, EC 1.4.1.21). Catalysed by aspartate dehydrogenase: ONR75_10650.
  L-Aspartate => Iminoaspartate. L-Aspartate + NADP+ <=> Iminoaspartate + NADPH + H+ (R07407, EC 1.4.1.21). Catalysed by aspartate dehydrogenase: ONR75_10650.
  3-Aminopropanal => beta-Alanine. 3-Aminopropanal + NAD+ + H2O <=> beta-Alanine + NADH + H+ (R00904, EC 1.2.1.3). Catalysed by aldehyde dehydrogenase (NAD+): ONR75_11780, ONR75_16005.
  Phylloquinone => Phylloquinol. Phylloquinone + NADH + H+ <=> Phylloquinol + NAD+ (R03816, EC 1.6.5.2). Catalysed by NAD(P)H dehydrogenase (quinone): ONR75_16065; NAD(P)H dehydrogenase (quinone): wrbA (ONR75_06645).
  Heme => Heme O. Heme + H2O + trans,trans-Farnesyl diphosphate <=> Heme O + Diphosphate (R07411, EC 2.5.1.141). Catalysed by heme o synthase: ONR75_31545.
  Heme O => Heme A. Heme O + H2O + 2 Acceptor <=> Heme A + 2 Reduced acceptor (R07412, EC 1.17.99.9). Catalysed by heme a synthase: ONR75_16120.
  GTP => 7,8-Dihydroneopterin 3'-triphosphate. GTP + H2O <=> 7,8-Dihydroneopterin 3'-triphosphate + Formate (R00424, EC 3.5.4.16). Catalysed by GTP cyclohydrolase IA: folE.
  7,8-Dihydroneopterin 3'-triphosphate => 6-Pyruvoyltetrahydropterin. 7,8-Dihydroneopterin 3'-triphosphate <=> 6-Pyruvoyltetrahydropterin + Triphosphate (R04286, EC 4.2.3.12). Catalysed by 6-pyruvoyltetrahydropterin/6-carboxytetrahydropterin synthase: ONR75_29470.
  4-Methyl-5-(2-phosphooxyethyl)thiazole + 4-Amino-5-hydroxymethyl-2-methylpyrimidine diphosphate => Thiamin monophosphate. 4-Amino-5-hydroxymethyl-2-methylpyrimidine diphosphate + 4-Methyl-5-(2-phosphooxyethyl)thiazole <=> Diphosphate + Thiamin monophosphate (R03223, EC 2.5.1.3). Catalysed by thiamine-phosphate pyrophosphorylase: ONR75_27005, ONR75_27895.
  Menaquinone => Menaquinol. Menaquinone + H+ + NADH <=> Menaquinol + NAD+ (R02964, EC 1.6.5.2). Catalysed by NAD(P)H dehydrogenase (quinone): ONR75_16065; NAD(P)H dehydrogenase (quinone): wrbA.
  NAD+ => NADP+. ATP + NAD+ <=> ADP + NADP+ (R00104, EC 2.7.1.23). Catalysed by NAD+ kinase: ONR75_13630.
  Dihydrofolate <=> Folate. Dihydrofolate + NAD+ <=> Folate + NADH + H+ (R02235, EC 1.5.1.3). Catalysed by dihydrofolate reductase: ONR75_24430.
  Folate => Tetrahydrofolate. Tetrahydrofolate + 2 NAD+ <=> Folate + 2 NADH + 2 H+ (R00937, EC 1.5.1.3). Catalysed by dihydrofolate reductase: ONR75_24430.
  Tetrahydrofolate <=> THF-L-glutamate. ATP + Tetrahydrofolate + L-Glutamate <=> ADP + Orthophosphate + THF-L-glutamate (R00942, EC 6.3.2.17). Catalysed by dihydrofolate synthase / folylpolyglutamate synthase: ONR75_00765, ONR75_30685.
  Folate => Tetrahydrofolate. Tetrahydrofolate + 2 NADP+ <=> Folate + 2 NADPH + 2 H+ (R00940, EC 1.5.1.3). Catalysed by dihydrofolate reductase: ONR75_24430.
  Dihydrofolate <=> Folate. Dihydrofolate + NADP+ <=> Folate + NADPH + H+ (R02236, EC 1.5.1.3). Catalysed by dihydrofolate reductase: ONR75_24430.
  UDP-glucuronate <=> UDP-D-galacturonate (R01385, EC 5.1.3.6). Catalysed by UDP-glucuronate 4-epimerase: ONR75_23165.
  Thiamine => 5-(2-Hydroxyethyl)-4-methylthiazole + 4-Amino-5-hydroxymethyl-2-methylpyrimidine. Thiamine + H2O <=> 4-Amino-5-hydroxymethyl-2-methylpyrimidine + 5-(2-Hydroxyethyl)-4-methylthiazole + H+ (R02133, EC 3.5.99.2). Catalysed by thiaminase (transcriptional activator TenA): ONR75_20590.
  4-Amino-5-hydroxymethyl-2-methylpyrimidine => 4-Amino-2-methyl-5-(phosphooxymethyl)pyrimidine. ATP + 4-Amino-5-hydroxymethyl-2-methylpyrimidine <=> ADP + 4-Amino-2-methyl-5-(phosphooxymethyl)pyrimidine (R03471, EC 2.7.1.49). Catalysed by hydroxymethylpyrimidine/phosphomethylpyrimidine kinase: thiD.
  Enzyme N6-(dihydrolipoyl)lysine <=> Enzyme N6-(lipoyl)lysine. Enzyme N6-(dihydrolipoyl)lysine + NAD+ <=> Enzyme N6-(lipoyl)lysine + NADH + H+ (R07618, EC 1.8.1.4). Catalysed by dihydrolipoyl dehydrogenase: lpdA (ONR75_02480), lpdA (ONR75_19335).
  L-Methionine => S-Adenosyl-L-methionine. Orthophosphate + Diphosphate + S-Adenosyl-L-methionine <=> ATP + L-Methionine + H2O (R00177, EC 2.5.1.6). Catalysed by S-adenosylmethionine synthetase: metK (ONR75_24590).
  Nicotinamide => Nicotinate. Nicotinamide + H2O <=> Nicotinate + Ammonia (R01268, EC 3.5.1.19). Catalysed by nicotinamidase/pyrazinamidase: pncA (ONR75_01195).
  Nicotinate => Nicotinate D-ribonucleotide. Nicotinate D-ribonucleotide + Diphosphate + ADP + Orthophosphate <=> Nicotinate + 5-Phospho-alpha-D-ribose 1-diphosphate + ATP + H2O + H+ (R01724, EC 6.3.4.21). Catalysed by nicotinate phosphoribosyltransferase: pncB (ONR75_21650).
  Cob(I)alamin => Cobamide coenzyme. ATP + Cob(I)alamin <=> Triphosphate + Cobamide coenzyme (R01492, EC 2.5.1.17). Catalysed by cob(I)alamin adenosyltransferase: ONR75_05485; cob(I)alamin adenosyltransferase: cobO.
  3-(4-Hydroxyphenyl)pyruvate => Homogentisate. 3-(4-Hydroxyphenyl)pyruvate + Oxygen <=> Homogentisate + CO2 (R02521, EC 1.13.11.27). Catalysed by 4-hydroxyphenylpyruvate dioxygenase: hppD (ONR75_04260).
  L-Cysteine => [Enzyme]-S-sulfanylcysteine. [Enzyme]-cysteine + L-Cysteine <=> [Enzyme]-S-sulfanylcysteine + L-Alanine (R07460, EC 2.8.1.7). Catalysed by cysteine desulfurase: nifS (ONR75_06175), ONR75_16845.
  Reduced FMN => Dimethylbenzimidazole. Reduced FMN + Oxygen <=> Dimethylbenzimidazole + D-Erythrose 4-phosphate + H2O (R09083, EC 1.13.11.79). Catalysed by 5,6-dimethylbenzimidazole synthase: bluB (ONR75_14370).
  7,8-Dihydrobiopterin => Tetrahydrobiopterin. Tetrahydrobiopterin + NADP+ <=> 7,8-Dihydrobiopterin + NADPH + H+ (R11765, EC 1.5.1.3). Catalysed by dihydrofolate reductase: ONR75_24430.
  THF-polyglutamate <=> THF-polyglutamate. ATP + THF-polyglutamate(n) + L-Glutamate <=> ADP + Orthophosphate + THF-polyglutamate(n+1) (R04241, EC 6.3.2.17). Catalysed by dihydrofolate synthase / folylpolyglutamate synthase: ONR75_00765, ONR75_30685.

The pathway described above: Biosynthesis of cofactors - Rhodopseudomonas sp. P2A-2r
KEGG pathway rhor01240

Modules complete in this genome:
  Tetrahydrofolate biosynthesis, GTP => THF (M00126)
  Adenine ribonucleotide biosynthesis, IMP => ADP,ATP (M00049)
  Pyrimidine ribonucleotide biosynthesis, UMP => UDP/UTP,CDP/CTP (M00052)
  Glutathione biosynthesis, glutamate => glutathione (M00118)
  Coenzyme A biosynthesis, pantothenate => CoA (M00120)
  Molybdenum cofactor biosynthesis, GTP => molybdenum cofactor (M00880)
